Lactobacillus delbrueckii subsp. bulgaricus ATCC 11842 (Tjmoutinho/Lactobacillus): Fructose and mannose metabolism
Organism: Lactobacillus delbrueckii subsp. bulgaricus ATCC 11842 = JCM 1002
7 reactions and 6 genes.
The model file names no subsystems; reactions are grouped by the subsystem or pathway that their identifiers have in BiGG, VMH, KEGG or MetaCyc, so a group may be only a fragment of its pathway.

1. ATP:6-deoxy-L-galactose 1-phosphotransferase, EC 2.7.1.52
   ATP + L-Fucose <-> ADP + H+ + L-Fucose 1-phosphate  (cytosol)
   Genes: 390333_._7_._peg_._1792

2. ATP:D-fructose 1-phosphotransferase, EC 2.7.1.3
   ATP + D-Fructose <-> ADP + H+ + D-fructose-1-phosphate  (cytosol)
   Genes: 390333_._7_._peg_._1679

3. ATP:D-fructose-1-phosphate 6-phosphotransferase, EC 2.7.1.56
   ATP + D-fructose-1-phosphate <-> ADP + H+ + D-fructose-1,6-bisphosphate  (cytosol)
   Genes: 390333_._7_._peg_._1792

4. D-Fructose 1-phosphate D-glyceraldehyde-3-phosphate-lyase, EC 4.1.2.13
   D-fructose-1-phosphate <-> Glycerone-phosphate + D-Glyceraldehyde  (cytosol)
   Genes: 390333_._7_._peg_._1390

5. L-Rhamnulose-1-phosphate lactaldehyde-lyase, EC 4.1.2.19
   L-Rhamnulose 1-phosphate <-> Glycerone-phosphate + L-Lactaldehyde  (cytosol)
   Genes: 390333_._7_._peg_._484

6. ATP:D-glyceraldehyde 3-phosphotransferase, EC 2.7.1.28
   ATP + D-Glyceraldehyde <-> ADP + H+ + Glyceraldehyde3-phosphate  (cytosol)
   Genes: 390333_._7_._peg_._945

7. D-Mannose 6-phosphate 1,6-phosphomutase, EC 5.4.2.8
   D-mannose-6-phosphate <-> D-Mannose1-phosphate  (cytosol)
   Genes: 390333_._7_._peg_._1583